A KEGG organism pathway
Organism: Sulfitobacter sp. JL08 (Prokaryotes > Bacteria > Alphaproteobacteria > Sulfitobacter)
Genes are placed on KEGG's reference pathway by orthology. The organism may not use every step.

Reaction sequence 1
1. GTP => (8S)-3',8-Cyclo-7,8-dihydroguanosine 5'-triphosphate. GTP + S-Adenosyl-L-methionine + Reduced acceptor <=> (8S)-3',8-Cyclo-7,8-dihydroguanosine 5'-triphosphate + 5'-Deoxyadenosine + L-Methionine + Acceptor (R09394, EC 4.1.99.22). Catalysed by GTP 3',8-cyclase: C1J05_13430.
2. (8S)-3',8-Cyclo-7,8-dihydroguanosine 5'-triphosphate => Precursor Z. (8S)-3',8-Cyclo-7,8-dihydroguanosine 5'-triphosphate + H2O <=> Precursor Z + Diphosphate (R11372, EC 4.6.1.17). Catalysed by cyclic pyranopterin monophosphate synthase: moaC (C1J05_09110).
3. Precursor Z => Molybdopterin. Precursor Z + 2 Thiocarboxy-[sulfur-carrier protein] <=> Molybdopterin + 2 Sulfur-carrier protein (R09395, EC 2.8.1.12). Catalysed by molybdopterin synthase catalytic subunit: C1J05_18475.
4. Molybdopterin => Adenylated molybdopterin. ATP + Molybdopterin <=> Diphosphate + Adenylated molybdopterin (R09726, EC 2.7.7.75). Catalysed by molybdopterin adenylyltransferase: moaB (C1J05_18400).
5. Adenylated molybdopterin => Molybdoenzyme molybdenum cofactor. Adenylated molybdopterin + Molybdate <=> Molybdoenzyme molybdenum cofactor + AMP + H2O (R09735, EC 2.10.1.1). Catalysed by molybdopterin molybdotransferase: C1J05_18320, C1J05_09105.

Reaction sequence 2 (genes listed for only part of it)
1. GTP => Formamidopyrimidine nucleoside triphosphate. GTP + H2O <=> Formamidopyrimidine nucleoside triphosphate (R00428, EC 3.5.4.16). Catalysed by GTP cyclohydrolase IB: C1J05_05630.
2. Formamidopyrimidine nucleoside triphosphate => 2,5-Diaminopyrimidine nucleoside triphosphate. Formamidopyrimidine nucleoside triphosphate + H2O <=> 2,5-Diaminopyrimidine nucleoside triphosphate + Formate (R05046, EC 3.5.4.16). Catalysed by GTP cyclohydrolase IB: C1J05_05630.
3. 2,5-Diaminopyrimidine nucleoside triphosphate <=> 2,5-Diamino-6-(5'-triphosphoryl-3',4'-trihydroxy-2'-oxopentyl)-amino-4-oxopyrimidine (R05048, EC 3.5.4.16). Catalysed by GTP cyclohydrolase IB: C1J05_05630.
4. 2,5-Diamino-6-(5'-triphosphoryl-3',4'-trihydroxy-2'-oxopentyl)-amino-4-oxopyrimidine => 7,8-Dihydroneopterin 3'-triphosphate. 7,8-Dihydroneopterin 3'-triphosphate + H2O <=> 2,5-Diamino-6-(5'-triphosphoryl-3',4'-trihydroxy-2'-oxopentyl)-amino-4-oxopyrimidine (R04639, EC 3.5.4.16). Catalysed by GTP cyclohydrolase IB: C1J05_05630.
5. 7,8-Dihydroneopterin 3'-triphosphate => Dihydroneopterin phosphate. Reaction R04638. No gene is listed for this step.
6. Dihydroneopterin phosphate => 7,8-Dihydroneopterin. Reaction R04621. No gene is listed for this step.
7. 7,8-Dihydroneopterin => 6-(Hydroxymethyl)-7,8-dihydropterin. 7,8-Dihydroneopterin <=> Glycolaldehyde + 6-(Hydroxymethyl)-7,8-dihydropterin (R03504, EC 4.1.2.25). Catalysed by 7,8-dihydroneopterin aldolase/epimerase/oxygenase: C1J05_05690.
8. 6-(Hydroxymethyl)-7,8-dihydropterin => 6-Hydroxymethyl-7,8-dihydropterin diphosphate. ATP + 6-(Hydroxymethyl)-7,8-dihydropterin <=> AMP + 6-Hydroxymethyl-7,8-dihydropterin diphosphate (R03503, EC 2.7.6.3). Catalysed by 2-amino-4-hydroxy-6-hydroxymethyldihydropteridine diphosphokinase: folK (C1J05_02040).
9. From the product of step 7: 6-(Hydroxymethyl)-7,8-dihydropterin => Dihydropteroate. 6-(Hydroxymethyl)-7,8-dihydropterin + 4-Aminobenzoate <=> Dihydropteroate + H2O (R03066, EC 2.5.1.15). Catalysed by dihydropteroate synthase: folP (C1J05_05695).
10. From the product of step 8: 6-Hydroxymethyl-7,8-dihydropterin diphosphate => Dihydropteroate. 6-Hydroxymethyl-7,8-dihydropterin diphosphate + 4-Aminobenzoate <=> Diphosphate + Dihydropteroate (R03067, EC 2.5.1.15). Catalysed by dihydropteroate synthase: folP.
11. Dihydropteroate => Dihydrofolate. ATP + Dihydropteroate + L-Glutamate <=> ADP + Orthophosphate + Dihydrofolate (R02237, EC 6.3.2.12, 6.3.2.17). Catalysed by dihydrofolate synthase / folylpolyglutamate synthase: C1J05_16510.
12. Dihydrofolate <=> Tetrahydrofolate. Reaction R00936 or R00939. No gene is listed for this step.

Further reactions
- GTP => 2,5-Diamino-6-(5-phospho-D-ribosylamino)pyrimidin-4(3H)-one. GTP + 4 H2O <=> Formate + 2,5-Diamino-6-(5-phospho-D-ribosylamino)pyrimidin-4(3H)-one + 2 Orthophosphate (R00425, EC 3.5.4.25). Catalysed by GTP cyclohydrolase II: ribA (C1J05_00490); 3,4-dihydroxy 2-butanone 4-phosphate synthase / GTP cyclohydrolase II: ribB (C1J05_14480).
- 7,8-Dihydroneopterin => 7,8-Dihydroxanthopterin. 7,8-Dihydroneopterin + Oxygen <=> 7,8-Dihydroxanthopterin + Formate + Glycolaldehyde (R11037, EC 1.13.11.81). Catalysed by 7,8-dihydroneopterin aldolase/epimerase/oxygenase: C1J05_05690.
- 7,8-Dihydroneopterin <=> 7,8-Dihydromonapterin (R11073, EC 5.1.99.8). Catalysed by 7,8-dihydroneopterin aldolase/epimerase/oxygenase: C1J05_05690.
- Tetrahydrofolate <=> THF-L-glutamate. ATP + Tetrahydrofolate + L-Glutamate <=> ADP + Orthophosphate + THF-L-glutamate (R00942, EC 6.3.2.17). Catalysed by dihydrofolate synthase / folylpolyglutamate synthase: C1J05_16510.
- 4a-Hydroxytetrahydrobiopterin => Dihydrobiopterin. 4a-Hydroxytetrahydrobiopterin <=> Dihydrobiopterin + H2O (R04734, EC 4.2.1.96). Catalysed by 4a-hydroxytetrahydrobiopterin dehydratase: C1J05_19325.
- Molybdoenzyme molybdenum cofactor => Guanylyl molybdenum cofactor. Molybdoenzyme molybdenum cofactor + GTP <=> Guanylyl molybdenum cofactor + Diphosphate (R11581, EC 2.7.7.77). Catalysed by molybdenum cofactor guanylyltransferase: C1J05_18330.
- Molybdoenzyme molybdenum cofactor => Cytidylyl molybdenum cofactor. Molybdoenzyme molybdenum cofactor + CTP <=> Cytidylyl molybdenum cofactor + Diphosphate (R11582, EC 2.7.7.76). Catalysed by molybdenum cofactor cytidylyltransferase: C1J05_13015, C1J05_04475, C1J05_09335.
- THF-polyglutamate <=> THF-polyglutamate. ATP + THF-polyglutamate(n) + L-Glutamate <=> ADP + Orthophosphate + THF-polyglutamate(n+1) (R04241, EC 6.3.2.17). Catalysed by dihydrofolate synthase / folylpolyglutamate synthase: C1J05_16510.

The pathway described above: Folate biosynthesis - Sulfitobacter sp. JL08
KEGG pathway suli00790
Class: Metabolism > Metabolism of cofactors and vitamins

Modules complete in this genome
- Molybdenum cofactor biosynthesis, GTP => molybdenum cofactor (M00880)
